NP_bin_60_pep (JianfengLiu1/Biohydrogen_GEMs_iMeta): Lysine biosynthesis
Organism: an organism or community that the file does not name
4 reactions and 3 genes.
The model file names no subsystems; reactions are grouped by the subsystem or pathway that their identifiers have in BiGG, VMH, KEGG or MetaCyc, so a group may be only a fragment of its pathway.

1. Dihydrodipicolinate reductase (NADH) reversible (DHDPRx_r), EC 1.3.1.26
   2,3-Dihydrodipicolinate + H+ + NADH -> NAD+ + 2,3,4,5-Tetrahydrodipicolinate  (cytosol)
   Genes: NP_bin_60_GM000838

2. L-2,3,4,5-tetrahydrodipicolinate N2-acetyltransferase (THPAT), EC 2.3.1.-, 2.3.1.89
   Acetyl-CoA + H2O + 2,3,4,5-Tetrahydrodipicolinate <-> CoA + N-Acetyl-L-2-amino-6-oxopimelate  (cytosol)

3. E N-acetyl-L,L-diaminopimelate aminotransferase (ADAPAT), EC 2.6.1.-
   L-Glutamate + N-Acetyl-L-2-amino-6-oxopimelate <-> 2-Oxoglutarate + N6-Acetyl-LL-2,6-diaminoheptanedioate  (cytosol)
   Genes: NP_bin_60_GM001183

4. N-acetyl-L,L-diaminopimelate deacetylase (DAPDA), EC 3.5.1.47
   H2O + N6-Acetyl-LL-2,6-diaminoheptanedioate <-> LL-2,6-Diaminoheptanedioate + Acetate  (cytosol)
   Genes: NP_bin_60_GM001726

Genes: NP_bin_60_GM001183, NP_bin_60_GM001726, NP_bin_60_GM000838